AGORA2 Staphylococcus aureus A9635: Squalene and cholesterol synthesis
Organism: Staphylococcus aureus A9635
5 reactions and 5 genes.

- CoA + H+ + Hydroxymethylglutaryl-CoA <=> Acetoacetyl-CoA + Acetyl-CoA + H2O in the cytosol. Hydroxymethylglutaryl CoA synthase (EC 2.3.3.10), encoded by SALG_RS18195. MetaNetX MNXR100660.
- ATP + (R)-mevalonate => (R)-5-phosphonatomevalonate(3-) + ADP + H+ in the cytosol. Mevalonate Kinase (ATP) Cytosol, encoded by SALG_RS06980. MetaNetX MNXR3507.
- (R)-5-phosphonatomevalonate(3-) + ATP => (R)-5-Diphosphomevalonate + ADP in the cytosol. Phosphomevalonate Kinase, Cytosol, encoded by SALG_RS06990. MetaNetX MNXR69766.
- (R)-5-Diphosphomevalonate + ATP => ADP + CO2 + Isopentenyl diphosphate + phosphate in the cytosol. Diphosphomevalonate Decarboxylase, Cytosol, encoded by SALG_RS06985. MetaNetX MNXR68753.
- Isopentenyl diphosphate <=> Dimethylallyl diphosphate in the cytosol. Isopentenyl-Diphosphate D-Isomerase (EC 5.3.3.2), encoded by SALG_RS12030. Rhea 23287; KEGG R01123; MetaNetX MNXR100796.